Riboflavin metabolism in Tropheryma whipplei str. Twist
Subsystem of KBase model GCF_000007485.1, a genome-scale metabolic model of Tropheryma whipplei str. Twist. It holds 9 reactions and 7 genes.
The model file names no subsystems; reactions are grouped by the subsystem or pathway that their identifiers have in BiGG, VMH, KEGG or MetaCyc, so a group may be only a fragment of its pathway.

- D-Ribulose5-phosphate => Formate + H+ + 3-4-dihydroxy-2-butanone4-phosphate in the cytosol. D-ribulose 5-phosphate formate-lyase (L-3,4-dihydroxybutan-2-one 4-phosphate-forming) (EC 4.1.99.12), encoded by TWT_RS03885 and TWT_RS03880. KEGG R07281.
- 4--1-D-Ribitylamino-5-aminouracil + 3-4-dihydroxy-2-butanone4-phosphate <=> 2 H2O + Phosphate + H+ + 6-7-Dimethyl-8--1-D-ribityllumazine in the cytosol. 5-amino-6-(D-ribitylamino)uracil butanedionetransferase (EC 2.5.1.78), encoded by TWT_RS03890. KEGG R04457.
- H+ + 2 6-7-Dimethyl-8--1-D-ribityllumazine => Riboflavin + 4--1-D-Ribitylamino-5-aminouracil in the cytosol. 6,7-Dimethyl-8-(1-D-ribityl)lumazine:6,7-dimethyl-8-(1-D-ribityl)lumazine 2,3-butanediyltransferase (EC 2.5.1.9), encoded by TWT_RS03875. KEGG R00066.
- ATP + Riboflavin <=> ADP + FMN + H+ in the cytosol. ATP:riboflavin 5'-phosphotransferase (EC 2.7.1.26), encoded by TWT_RS03260. KEGG R00549.
- ATP + FMN => PPi + FAD in the cytosol. ATP:FMN adenylyltransferase (EC 2.7.7.2), encoded by TWT_RS03260. KEGG R00161.
- 3 H2O + GTP => PPi + Formate + 3 H+ + 2,5-Diamino-6-(5'-phosphoribosylamino)-4-pyrimidineone in the cytosol. GTP 7,8-8,9-dihydrolase (diphosphate-forming) (EC 3.5.4.25), encoded by TWT_RS03885. KEGG R00425.
- H2O + H+ + 2,5-Diamino-6-(5'-phosphoribosylamino)-4-pyrimidineone => NH3 + 5-Amino-6--5-phosphoribosylaminouracil in the cytosol. 2,5-Diamino-6-hydroxy-4-(5-phosphoribosylamino)-pyrimidine 2-aminohydrolase (EC 3.5.4.26), encoded by TWT_RS03870 and TWT_RS02275. KEGG R03459.
- NADP + 5-Amino-6--5-phosphoribitylaminouracil <=> NADPH + H+ + 5-Amino-6--5-phosphoribosylaminouracil in the cytosol. 5-amino-6-(5-phosphoribitylamino)uracil:NADP+ 1'-oxidoreductase (EC 1.1.1.193), encoded by TWT_RS03870 and TWT_RS02275. KEGG R03458.
- H2O + 5-Amino-6--5-phosphoribitylaminouracil => Phosphate + 4--1-D-Ribitylamino-5-aminouracil in the cytosol. pyrimidine phosphatase (EC 3.1.3.-, 3.1.3.104), no gene assigned. KEGG R07280.

Genes: TWT_RS03885, TWT_RS03880, TWT_RS03260, TWT_RS03890, TWT_RS03875, TWT_RS03870, TWT_RS02275